Carbon metabolism - Thermophilibacter immobilis
KEGG pathway tio01200
Organism: Thermophilibacter immobilis (Prokaryotes > Bacteria > Actinomycetota > Thermophilibacter)
Derived from the reference map by orthology, which does not show that the pathway is active here.
Only part of this genome's gene assignments is listed here.
Class: Pathway map

[Glycolysis (Embden-Meyerhof pathway), glucose => pyruvate (module M00001, complete in this genome)]
Step 1: alpha-D-Glucose => alpha-D-Glucose 6-phosphate. ATP + alpha-D-Glucose <=> ADP + alpha-D-Glucose 6-phosphate (R01786, EC 2.7.1.2). Catalysed by glucokinase: INP52_01750, INP52_03540.
Step 2: alpha-D-Glucose 6-phosphate <=> D-Fructose 6-phosphate (R13199, EC 5.3.1.9). Catalysed by glucose-6-phosphate isomerase: pgi (INP52_09420).
Step 3: D-Fructose 6-phosphate => D-Fructose 1,6-bisphosphate. ATP + D-Fructose 6-phosphate <=> ADP + D-Fructose 1,6-bisphosphate (R00756, EC 2.7.1.11). Catalysed by ATP-dependent phosphofructokinase / diphosphate-dependent phosphofructokinase: INP52_07000, INP52_08295.
Step 4: D-Fructose 1,6-bisphosphate <=> Glycerone phosphate + D-Glyceraldehyde 3-phosphate (R01068, EC 4.1.2.13). Catalysed by fructose-bisphosphate aldolase, class I: INP52_08365; fructose-bisphosphate aldolase, class II: INP52_00960, INP52_03175, INP52_06800, fba (INP52_07690), INP52_07970.
Step 5: Glycerone phosphate <=> D-Glyceraldehyde 3-phosphate. D-Glyceraldehyde 3-phosphate <=> Glycerone phosphate (R01015, EC 5.3.1.1). Catalysed by triosephosphate isomerase (TIM): INP52_03145, INP52_03580.
Step 6: D-Glyceraldehyde 3-phosphate <=> 3-Phospho-D-glyceroyl phosphate. D-Glyceraldehyde 3-phosphate + Orthophosphate + NAD+ <=> 3-Phospho-D-glyceroyl phosphate + NADH + H+ (R01061, EC 1.2.1.12). Catalysed by glyceraldehyde 3-phosphate dehydrogenase (phosphorylating): gap (INP52_03570).
Step 7: 3-Phospho-D-glyceroyl phosphate <=> 3-Phospho-D-glycerate. ATP + 3-Phospho-D-glycerate <=> ADP + 3-Phospho-D-glyceroyl phosphate (R01512, EC 2.7.2.3). Catalysed by phosphoglycerate kinase: INP52_03575.
Step 8: 3-Phospho-D-glycerate <=> 2-Phospho-D-glycerate. 2-Phospho-D-glycerate <=> 3-Phospho-D-glycerate (R01518, EC 5.4.2.11). Catalysed by 2,3-bisphosphoglycerate-dependent phosphoglycerate mutase: gpmA (INP52_03090); 2,3-bisphosphoglycerate-dependent phosphoglycerate mutase: INP52_05165.
Step 9: 2-Phospho-D-glycerate <=> Phosphoenolpyruvate. 2-Phospho-D-glycerate <=> Phosphoenolpyruvate + H2O (R00658, EC 4.2.1.11). Catalysed by enolase 1/2/3: eno (INP52_08290).
Step 10: Phosphoenolpyruvate => Pyruvate. ATP + Pyruvate <=> ADP + Phosphoenolpyruvate (R00200, EC 2.7.1.40). Catalysed by pyruvate kinase: pyk (INP52_01930).

[Pentose phosphate pathway, non-oxidative phase, fructose-6P => ribose-5P (module M00007, complete in this genome)]
Step 1: D-Fructose 6-phosphate + D-Glyceraldehyde 3-phosphate <=> D-Erythrose 4-phosphate + D-Xylulose 5-phosphate (R01067, EC 2.2.1.1). Catalysed by transketolase: INP52_00795, INP52_00800.
Step 2: D-Erythrose 4-phosphate + D-Fructose 6-phosphate <=> Sedoheptulose 7-phosphate + D-Glyceraldehyde 3-phosphate. Sedoheptulose 7-phosphate + D-Glyceraldehyde 3-phosphate <=> D-Erythrose 4-phosphate + D-Fructose 6-phosphate (R08575, EC 2.2.1.2). Catalysed by transaldolase: INP52_00790.
Step 3: Sedoheptulose 7-phosphate + D-Glyceraldehyde 3-phosphate <=> D-Ribose 5-phosphate + D-Xylulose 5-phosphate (R01641, EC 2.2.1.1). Catalysed by transketolase: INP52_00795, INP52_00800.
Step 4: D-Xylulose 5-phosphate <=> D-Ribulose 5-phosphate. D-Ribulose 5-phosphate <=> D-Xylulose 5-phosphate (R01529, EC 5.1.3.1). Catalysed by ribulose-phosphate 3-epimerase: rpe (INP52_05135), INP52_08530.
Step 5: D-Ribulose 5-phosphate <=> D-Ribose 5-phosphate. D-Ribose 5-phosphate <=> D-Ribulose 5-phosphate (R01056, EC 5.3.1.6). Catalysed by ribose 5-phosphate isomerase B: rpiB (INP52_00610).

[Citrate cycle, first carbon oxidation, oxaloacetate => 2-oxoglutarate (module M00010, complete in this genome)]
Step 1: Oxaloacetate + Acetyl-CoA <=> Citrate. Citrate + CoA <=> Acetyl-CoA + H2O + Oxaloacetate (R00351, EC 2.3.3.1, 2.3.3.5). Catalysed by citrate synthase: INP52_02105.
Step 2: Citrate => Isocitrate. Citrate <=> cis-Aconitate + H2O (R01325, EC 4.2.1.3). Catalysed by aconitate hydratase: acnA (INP52_05475). Then: Isocitrate <=> cis-Aconitate + H2O (R01900, EC 4.2.1.3). Catalysed by aconitate hydratase: acnA. Alternatively: Citrate <=> Isocitrate (R01324, EC 4.2.1.3). Catalysed by aconitate hydratase: acnA.
Step 3: Isocitrate => 2-Oxoglutarate. Isocitrate + NADP+ <=> Oxalosuccinate + NADPH + H+ (R01899, EC 1.1.1.42). Catalysed by isocitrate dehydrogenase: INP52_08255. Then: Oxalosuccinate <=> 2-Oxoglutarate + CO2 (R00268, EC 1.1.1.42). Catalysed by isocitrate dehydrogenase: INP52_08255. Alternatively: Isocitrate + NADP+ <=> 2-Oxoglutarate + CO2 + NADPH + H+ (R00267, EC 1.1.1.42). Catalysed by isocitrate dehydrogenase: INP52_08255.

[Cysteine biosynthesis, serine => cysteine (module M00021, complete in this genome)]
Step 1: L-Serine => O-Acetyl-L-serine. L-Serine + Acetyl-CoA <=> O-Acetyl-L-serine + CoA (R00586, EC 2.3.1.30). Catalysed by serine O-acetyltransferase: cysE (INP52_08125).
Step 2: O-Acetyl-L-serine + Hydrogen sulfide => L-Cysteine. O-Acetyl-L-serine + Hydrogen sulfide <=> L-Cysteine + Acetate (R00897, EC 2.5.1.47). Catalysed by cysteine synthase: cysK (INP52_08120).

[Phosphate acetyltransferase-acetate kinase pathway, acetyl-CoA => acetate (module M00579, complete in this genome)]
Step 1: Acetyl-CoA <=> Acetyl phosphate. Acetyl-CoA + Orthophosphate <=> CoA + Acetyl phosphate (R00230, EC 2.3.1.8). Catalysed by phosphate acetyltransferase: pta (INP52_05625), INP52_07015.
Step 2: Acetyl phosphate <=> Acetate. ATP + Acetate <=> ADP + Acetyl phosphate (R00315, EC 2.7.2.1). Catalysed by acetate kinase: INP52_05695.

[Semi-phosphorylative Entner-Doudoroff pathway, gluconate => glycerate-3P (module M00308, partly present)]
Step 1: D-Gluconic acid => 2-Dehydro-3-deoxy-D-gluconate. Reaction R01538.
Step 2: 2-Dehydro-3-deoxy-D-gluconate => 2-Dehydro-3-deoxy-6-phospho-D-gluconate. ATP + 2-Dehydro-3-deoxy-D-gluconate <=> ADP + 2-Dehydro-3-deoxy-6-phospho-D-gluconate (R01541, EC 2.7.1.45). Catalysed by 2-dehydro-3-deoxygluconokinase: INP52_06825.
Step 3: 2-Dehydro-3-deoxy-6-phospho-D-gluconate <=> D-Glyceraldehyde 3-phosphate + Pyruvate (R05605, EC 4.1.2.14). Catalysed by 2-dehydro-3-deoxyphosphogluconate aldolase / (4S)-4-hydroxy-2-oxoglutarate aldolase: INP52_00785, INP52_09170.
Step 4: D-Glyceraldehyde 3-phosphate <=> 3-Phospho-D-glyceroyl phosphate. Reaction R01061 (gap), as in step 6 of module M00001.
Step 5: 3-Phospho-D-glyceroyl phosphate <=> 3-Phospho-D-glycerate. Reaction R01512 (INP52_03575), as in step 7 of module M00001.

[Serine biosynthesis, glycerate-3P => serine (module M00020, partly present)]
Step 1: 3-Phospho-D-glycerate => 3-Phosphonooxypyruvate. 3-Phospho-D-glycerate + NAD+ <=> 3-Phosphonooxypyruvate + NADH + H+ (R01513, EC 1.1.1.95). Catalysed by D-3-phosphoglycerate dehydrogenase / 2-oxoglutarate reductase: INP52_04805, INP52_08155.
Step 2: 3-Phosphonooxypyruvate => O-Phospho-L-serine. O-Phospho-L-serine + 2-Oxoglutarate <=> 3-Phosphonooxypyruvate + L-Glutamate (R04173, EC 2.6.1.52). Catalysed by phosphoserine aminotransferase: serC (INP52_04810).
Step 3: O-Phospho-L-serine => L-Serine. Reaction R00582.

[C4-dicarboxylic acid cycle, phosphoenolpyruvate carboxykinase type (module M00170, partly present)]
Step 1: Phosphoenolpyruvate => Oxaloacetate. Orthophosphate + Oxaloacetate <=> H2O + Phosphoenolpyruvate + CO2 (R00345, EC 4.1.1.31). Catalysed by phosphoenolpyruvate carboxylase: INP52_07095.
Step 2: Oxaloacetate <=> L-Aspartate. Reaction R00355.
Step 3: L-Aspartate <=> Oxaloacetate. Reaction R00355.
Step 4: Oxaloacetate => Phosphoenolpyruvate. ATP + Oxaloacetate <=> ADP + Phosphoenolpyruvate + CO2 (R00341, EC 4.1.1.49). Catalysed by phosphoenolpyruvate carboxykinase (ATP): pckA (INP52_05630).

[Further reactions]
  Acetyl-CoA => Malonyl-CoA. ATP + Acetyl-CoA + HCO3- <=> ADP + Orthophosphate + Malonyl-CoA (R00742, EC 6.4.1.2). Catalysed by acetyl-CoA carboxylase, biotin carboxylase subunit: INP52_08790; acetyl-CoA carboxylase biotin carboxyl carrier protein: accB (INP52_08800).
  Fumarate <=> (S)-Malate. (S)-Malate <=> Fumarate + H2O (R01082, EC 4.2.1.2). Catalysed by fumarate hydratase, class II: INP52_02675.
  Acetoacetyl-CoA <=> Acetyl-CoA. 2 Acetyl-CoA <=> CoA + Acetoacetyl-CoA (R00238, EC 2.3.1.9). Catalysed by acetyl-CoA C-acetyltransferase: INP52_06775, INP52_07030.
  Acetyl-CoA <=> Pyruvate. 2 Reduced ferredoxin + Acetyl-CoA + CO2 + 2 H+ <=> 2 Oxidized ferredoxin + Pyruvate + CoA (R01196, EC 1.2.7.1). Catalysed by pyruvate-ferredoxin/flavodoxin oxidoreductase: nifJ (INP52_09470).
  D-Erythrose 4-phosphate + Glycerone phosphate => Sedoheptulose 1,7-bisphosphate. Sedoheptulose 1,7-bisphosphate <=> Glycerone phosphate + D-Erythrose 4-phosphate (R01829, EC 4.1.2.13). Catalysed by fructose-bisphosphate aldolase, class I: INP52_08365; fructose-bisphosphate aldolase, class II: INP52_00960, INP52_03175, INP52_06800, fba, INP52_07970.
  Acetyl-CoA <=> Pyruvate. Pyruvate + CoA + Oxidized flavodoxin <=> Acetyl-CoA + CO2 + Reduced flavodoxin (R10866, EC 1.2.8.1). Catalysed by pyruvate-ferredoxin/flavodoxin oxidoreductase: nifJ.
  Pyruvate => Phosphoenolpyruvate. ATP + Pyruvate + Orthophosphate <=> AMP + Phosphoenolpyruvate + Diphosphate (R00206, EC 2.7.9.1). Catalysed by pyruvate, orthophosphate dikinase: INP52_05330.
  Glycine => L-Serine. 5,10-Methylenetetrahydrofolate + Glycine + H2O <=> Tetrahydrofolate + L-Serine (R00945, EC 2.1.2.1). Catalysed by glycine hydroxymethyltransferase: INP52_00615.
  (S)-Malate <=> Pyruvate. (S)-Malate + NAD+ <=> Pyruvate + CO2 + NADH + H+ (R00214, EC 1.1.1.38). Catalysed by malate dehydrogenase (oxaloacetate-decarboxylating): INP52_04895.
  Formate + Tetrahydrofolate => 10-Formyltetrahydrofolate. Tetrahydrofolate + Formate + ATP <=> ADP + Orthophosphate + 10-Formyltetrahydrofolate (R00943, EC 6.3.4.3). Catalysed by formate--tetrahydrofolate ligase: INP52_05805.
  10-Formyltetrahydrofolate => 5,10-Methenyltetrahydrofolate. 5,10-Methenyltetrahydrofolate + H2O <=> 10-Formyltetrahydrofolate + H+ (R01655, EC 3.5.4.9). Catalysed by methenyltetrahydrofolate cyclohydrolase: INP52_05800.
  D-Ribose 5-phosphate <=> 5-Phospho-alpha-D-ribose 1-diphosphate. ATP + D-Ribose 5-phosphate <=> AMP + 5-Phospho-alpha-D-ribose 1-diphosphate (R01049, EC 2.7.6.1). Catalysed by ribose-phosphate pyrophosphokinase: INP52_01520.
  (Z)-But-2-ene-1,2,3-tricarboxylate <=> (2S,3R)-3-Hydroxybutane-1,2,3-tricarboxylate. (2S,3R)-3-Hydroxybutane-1,2,3-tricarboxylate <=> (Z)-But-2-ene-1,2,3-tricarboxylate + H2O (R04425, EC 4.2.1.99). Catalysed by aconitate hydratase A / 2-methylisocitrate dehydratase: acnA.
  (S)-3-Hydroxybutanoyl-CoA <=> Acetoacetyl-CoA. (S)-3-Hydroxybutanoyl-CoA + NADP+ <=> Acetoacetyl-CoA + NADPH + H+ (R01976, EC 1.1.1.157). Catalysed by 3-hydroxybutyryl-CoA dehydrogenase: INP52_06780, INP52_08285.
  alpha-D-Glucose 6-phosphate <=> beta-D-Fructose 6-phosphate (R02740, EC 5.3.1.9). Catalysed by glucose-6-phosphate isomerase: pgi.
  L-Serine => Ammonia + Pyruvate. L-Serine <=> Pyruvate + Ammonia (R00220, EC 4.3.1.17, 4.3.1.19). Catalysed by L-serine dehydratase: sdaAA (INP52_06410); threonine dehydratase: INP52_06090.
  Ammonia => Carbamoyl phosphate. ATP + Ammonia + HCO3- <=> ADP + Carbamoyl phosphate + H2O (R00150, EC 2.7.2.2). Catalysed by carbamate kinase: arcC (INP52_07480), INP52_08370.

[Modules complete in this genome]
  Cysteine biosynthesis, serine => cysteine (M00021)
  Citrate cycle, first carbon oxidation, oxaloacetate => 2-oxoglutarate (M00010)
  Glycolysis, core module involving three-carbon compounds (M00002)
  PRPP biosynthesis, ribose-5P => PRPP (M00005)
  Glycolysis (Embden-Meyerhof pathway), glucose => pyruvate (M00001)
  Pentose phosphate pathway, non-oxidative phase, fructose-6P => ribose-5P (M00007)
  Phosphate acetyltransferase-acetate kinase pathway, acetyl-CoA => acetate (M00579)
  Pyruvate oxidation, pyruvate => acetyl-CoA (M00307)
